Tyrosine metabolism in Legionella pneumophila subsp. pneumophila str. Thunder Bay
Subsystem of 1199191.3 (emmamglass/PATHGENN), a genome-scale metabolic model of Legionella pneumophila subsp. pneumophila str. Thunder Bay. It holds 6 reactions and 9 genes.
The model file names no subsystems; reactions are grouped by the subsystem or pathway that their identifiers have in BiGG, VMH, KEGG or MetaCyc, so a group may be only a fragment of its pathway.
The model names genes by KEGG entries, such as lpn:lpg2492. These are probably homologs, not this organism's own genes.

1. 3,4-Dihydroxyphenylglycolaldehyde Reductase (rxn38318_c), EC 1.1.1.1
   3,4-Dihydroxymandelaldehyde + NADH + H+ <=> 3,4-Dihydroxyphenylethyleneglycol + NAD  (cytosol)
   Genes: lpn:lpg2492 or rpc:RPC_2107 or hya:HY04AAS1_1631 or reh:H16_B1699 or ret:RHE_CH02884

2. 4-(2-Aminoethyl)-1,2-benzenediol:oxygen (rxn27000_c), EC 1.4.3.21, 1.4.3.4, 1.4.3.6
   Dopamine + H2O + O2 => Protocatechuatealdehyde + NH3 + H2O2  (cytosol)
   Genes: lpu:LPE509_00105

3. Tyramine:oxygen oxidoreductase(deaminating)(flavin-containing) (rxn01715_c), EC 1.4.3.21, 1.4.3.4, 1.4.3.6
   Tyramine + H2O + O2 => 4-Hydroxyphenylacetaldehyde + NH3 + H2O2  (cytosol)
   Genes: lpu:LPE509_00105

4. Homogentisate 1,2-dioxygenase (rxn32572_c), EC 1.13.11.5
   O2 + Homogentisate => H+ + 4-Maleylacetoacetate  (cytosol)
   Genes: lpn:lpg1285

5. Maleylacetoacetate Isomerase, Nucleus (rxn35524_c), EC 5.2.1.2
   4-Maleylacetoacetate <=> Fumarylacetoacetate  (cytosol)
   Genes: lpn:lpg2280

6. 4-Fumarylacetoacetate fumarylhydrola (rxn38106_c), EC 3.7.1.2
   H2O + Fumarylacetoacetate => H+ + Fumarate + Acetoacetate  (cytosol)
   Genes: lpn:lpg2279

Genes: lpn:lpg2492, rpc:RPC_2107, hya:HY04AAS1_1631, reh:H16_B1699, ret:RHE_CH02884, lpn:lpg2280, lpu:LPE509_00105, lpn:lpg2279, lpn:lpg1285